Cardiolipin Biosynthesis CL(10:0/i-12:0/i-14:0/a-21:0) (SMP0180495, PW182187)

Organism: Homo sapiens
Category: Metabolite Pathway / Metabolic

Description
Cardiolipin (CL) is an important component of the inner mitochondrial membrane where it constitutes about 20% of the total lipid composition. It is essential for the optimal function of numerous enzymes that are involved in mitochondrial energy metabolism (Wikipedia). Cardiolipin biosynthesis occurs mainly in the mitochondria, but there also exists an alternative synthesis route for CDP-diacylglycerol that takes place in the endoplasmic reticulum. This second route may supplement this pathway. All membrane-localized enzymes are coloured dark green in the image. First, dihydroxyacetone phosphate (or glycerone phosphate) from glycolysis is used by the cytosolic enzyme glycerol-3-phosphate dehydrogenase [NAD(+)] to synthesize sn-glycerol 3-phosphate. Second, the mitochondrial outer membrane enzyme glycerol-3-phosphate acyltransferase esterifies an acyl-group to the sn-1 position of sn-glycerol 3-phosphate to form 1-acyl-sn-glycerol 3-phosphate (lysophosphatidic acid or LPA). Third, the enzyme 1-acyl-sn-glycerol-3-phosphate acyltransferase converts LPA into phosphatidic acid (PA or 1,2-diacyl-sn-glycerol 3-phosphate) by esterifying an acyl-group to the sn-2 position of the glycerol backbone. PA is then transferred to the inner mitochondrial membrane to continue cardiolipin synthesis. Fourth, magnesium-dependent phosphatidate cytidylyltransferase catalyzes the conversion of PA into CDP-diacylglycerol. Fifth, CDP-diacylglycerol--glycerol-3-phosphate 3-phosphatidyltransferase synthesizes phosphatidylglycerophosphate (PGP). Sixth, phosphatidylglycerophosphatase and protein-tyrosine phosphatase dephosphorylates PGP to form phosphatidylglycerol (PG). Last, cardiolipin synthase catalyzes the synthesis of cardiolipin by transferring a phosphatidyl group from a second CDP-diacylglycerol to PG. It requires a divalent metal cation cofactor.

Proteins
Glycerol-3-phosphate dehydrogenase [NAD(+)], cytoplasmic (GPD1, P21695); 1-Acyl-sn-glycerol-3-phosphate acyltransferase epsilon (AGPAT5, Q9NUQ2); Phosphatidate cytidylyltransferase 2 (CDS2, O95674); CDP-diacylglycerol--glycerol-3-phosphate 3-phosphatidyltransferase, mitochondrial (PGS1, Q32NB8); Phosphatidylglycerophosphatase and protein-tyrosine phosphatase 1 (PTPMT1, Q8WUK0); Cardiolipin synthase (CRLS1, Q9UJA2); Glycerol-3-phosphate acyltransferase

Genes in the diagram
GPAM

Metabolites
CDP-DG(i-14:0/a-21:0); Coenzyme A; Cytidine monophosphate; Cytidine triphosphate; Decanoyl-CoA; Dihydroxyacetone phosphate; Glycerol 3-phosphate; Hydrogen Ion; Isododecanoyl-CoA; LysoPA(10:0/0:0); NAD; NADH; PA(10:0/i-12:0); PG(16:0/16:0); Phosphate; Pyrophosphate; Water

Reactions among these elements
1. Dihydroxyacetone phosphate + NADH => Glycerol 3-phosphate + NAD; catalysed by Glycerol-3-phosphate dehydrogenase [NAD(+)], cytoplasmic (GPD1)
2. Decanoyl-CoA + Glycerol 3-phosphate => Coenzyme A + LysoPA(10:0/0:0); catalysed by Glycerol-3-phosphate acyltransferase (GPAM), glycerol-3-phosphate acyltransferase
3. LysoPA(10:0/0:0) + Isododecanoyl-CoA => Coenzyme A + PA(10:0/i-12:0); catalysed by 1-Acyl-sn-glycerol-3-phosphate acyltransferase epsilon

References
PMID 16678169, PMID 21173190, PMID 22409430, PMID 16460752, PMID 24549054, PMID 7772607, PMID 14702039, PMID 17974005